One subsystem of EMBL GEMs Clostridium cadaveris AGR2141, a genome-scale metabolic model of Clostridium cadaveris AGR2141: 46 reactions and 15 genes.
The model file names no subsystems; reactions are grouped by the subsystem or pathway that their identifiers have in BiGG, VMH, KEGG or MetaCyc, so a group may be only a fragment of its pathway.

1. Acyl-CoA dehydrogenase (butanoyl-CoA), EC 1.3.99.3
   Butanoyl-CoA + Flavin adenine dinucleotide oxidized ⇌ Crotonoyl-CoA + Flavin adenine dinucleotide reduced  (cytosol)
   Genes: WP_027637642.1

2. 3-hydroxyacyl-CoA dehydratase (3-hydroxybutanoyl-CoA), EC 4.2.1.55
   (S)-3-Hydroxybutanoyl-CoA ⇌ Crotonoyl-CoA + H2O  (cytosol)
   Genes: KQH81_RS14170 [WP_027637604_1] or WP_027638566.1

3. Acyl-CoA dehydrogenase (hexanoyl-CoA), EC 1.3.99.3
   Flavin adenine dinucleotide oxidized + Hexanoyl-CoA (n-C6:0CoA) ⇌ Flavin adenine dinucleotide reduced + Trans-Hex-2-enoyl-CoA  (cytosol)
   Genes: WP_027637642.1

4. 3-hydroxyacyl-CoA dehydratase (3-hydroxyhexanoyl-CoA), EC 4.2.1.74
   (S)-3-Hydroxyhexanoyl-CoA ⇌ H2O + Trans-Hex-2-enoyl-CoA  (cytosol)
   Genes: KQH81_RS14170 [WP_027637604_1] or WP_027638566.1

5. Acyl-CoA dehydrogenase (octanoyl-CoA), EC 1.3.99.3
   Flavin adenine dinucleotide oxidized + Octanoyl-CoA (n-C8:0CoA) ⇌ Flavin adenine dinucleotide reduced + Trans-Oct-2-enoyl-CoA  (cytosol)
   Genes: WP_027637642.1

6. 3-hydroxyacyl-CoA dehydratase (3-hydroxyoctanoyl-CoA), EC 4.2.1.74
   (S)-3-Hydroxyoctanoyl-CoA ⇌ H2O + Trans-Oct-2-enoyl-CoA  (cytosol)
   Genes: KQH81_RS14170 [WP_027637604_1] or WP_027638566.1

7. Acyl-CoA dehydrogenase (dodecanoyl-CoA), EC 1.3.99.3
   Dodecanoyl-CoA (n-C12:0CoA) + Flavin adenine dinucleotide oxidized → Trans-Dodec-2-enoyl-CoA + Flavin adenine dinucleotide reduced  (cytosol)
   Genes: WP_027637642.1

8. 3-hydroxyacyl-CoA dehydratase (3-hydroxydodecanoyl-CoA), EC 4.2.1.74
   (S)-3-Hydroxydodecanoyl-CoA ⇌ Trans-Dodec-2-enoyl-CoA + H2O  (cytosol)
   Genes: KQH81_RS14170 [WP_027637604_1] or WP_027638566.1

9. Acyl-CoA dehydrogenase (tetradecanoyl-CoA), EC 1.3.99.3
   Flavin adenine dinucleotide oxidized + Tetradecanoyl-CoA (n-C14:0CoA) ⇌ Flavin adenine dinucleotide reduced + Trans-Tetradec-2-enoyl-CoA  (cytosol)
   Genes: WP_027637642.1

10. 3-cis-2-trans-enoyl-CoA isomerase, EC 5.3.3.8
   Tetradecenoyl-CoA (n-C14:1CoA) ⇌ Trans-Tetradec-2-enoyl-CoA  (cytosol)
   Genes: KQH81_RS14170 [WP_027637604_1] or WP_027638566.1 or WP_081670235.1

11. 3-hydroxyacyl-CoA dehydratase (3-hydroxytetradecanoyl-CoA), EC 4.2.1.74
   (S)-3-Hydroxytetradecanoyl-CoA ⇌ H2O + Trans-Tetradec-2-enoyl-CoA  (cytosol)
   Genes: KQH81_RS14170 [WP_027637604_1] or WP_027638566.1

12. Acyl-CoA dehydrogenase (octadecanoyl-CoA)
   Flavin adenine dinucleotide oxidized + Stearoyl-CoA (n-C18:0CoA) ⇌ Flavin adenine dinucleotide reduced + Trans-Octadec-2-enoyl-CoA  (cytosol)
   Genes: WP_027637642.1

13. 3-cis-2-trans-enoyl-CoA isomerase, EC 5.3.3.8
   Octadecenoyl-CoA (n-C18:1CoA) ⇌ Trans-Octadec-2-enoyl-CoA  (cytosol)
   Genes: KQH81_RS14170 [WP_027637604_1] or WP_027638566.1 or WP_081670235.1

14. 3-hydroxyacyl-CoA dehydratase (3-hydroxyoctadecanoyl-CoA), EC 4.2.1.134
   (S)-3-Hydroxyoctadecanoyl-CoA ⇌ H2O + Trans-Octadec-2-enoyl-CoA  (cytosol)
   Genes: KQH81_RS14170 [WP_027637604_1] or WP_027638566.1

15. 3-cis-2-trans-enoyl-CoA isomerase, EC 5.3.3.8
   Hexadecenoyl-CoA (n-C16:1CoA) ⇌ Trans-Hexadec-2-enoyl-CoA  (cytosol)
   Genes: KQH81_RS14170 [WP_027637604_1] or WP_027638566.1 or WP_081670235.1

16. Acyl-CoA dehydrogenase (hexadecanoyl-CoA), EC 1.3.99.3
   Flavin adenine dinucleotide oxidized + Palmitoyl-CoA (n-C16:0CoA) ⇌ Flavin adenine dinucleotide reduced + Trans-Hexadec-2-enoyl-CoA  (cytosol)
   Genes: WP_027637642.1

17. 3-hydroxyacyl-CoA dehydratase (3-hydroxyhexadecanoyl-CoA), EC 4.2.1.74
   (S)-3-Hydroxyhexadecanoyl-CoA ⇌ H2O + Trans-Hexadec-2-enoyl-CoA  (cytosol)
   Genes: KQH81_RS14170 [WP_027637604_1] or WP_027638566.1

18. Acetyl-CoA C-acetyltransferase, EC 2.3.1.9
   2 Acetyl-CoA ⇌ Acetoacetyl-CoA + Coenzyme A  (cytosol)
   Genes: KQH81_RS13430 [WP_022788028_1]

19. 3-hydroxyacyl-CoA dehydrogenase (acetoacetyl-CoA), EC 1.1.1.35
   Acetoacetyl-CoA + H+ + Nicotinamide adenine dinucleotide - reduced ⇌ (S)-3-Hydroxybutanoyl-CoA + Nicotinamide adenine dinucleotide  (cytosol)
   Genes: WP_027637600.1 or KQH81_RS05260 [WP_027638886_1]

20. 3-hydroxyacyl-CoA dehydrogenase (acetoacetyl-CoA), EC 1.1.1.35
   (S)-3-Hydroxybutanoyl-CoA + Nicotinamide adenine dinucleotide → Acetoacetyl-CoA + H+ + Nicotinamide adenine dinucleotide - reduced  (cytosol)
   Genes: WP_081670235.1

21. Acetyl-CoA C-acyltransferase (butanoyl-CoA) (r), EC 2.3.1.9
   Acetyl-CoA + Butanoyl-CoA ⇌ 3-Oxohexanoyl-CoA + Coenzyme A  (cytosol)
   Genes: KQH81_RS13430 [WP_022788028_1]

22. 3-hydroxyacyl-CoA dehydrogenase (3-oxohexanoyl-CoA), EC 1.1.1.35
   3-Oxohexanoyl-CoA + H+ + Nicotinamide adenine dinucleotide - reduced ⇌ (S)-3-Hydroxyhexanoyl-CoA + Nicotinamide adenine dinucleotide  (cytosol)
   Genes: WP_027637600.1 or KQH81_RS05260 [WP_027638886_1]

23. 3-hydroxyacyl-CoA dehydrogenase (3-oxohexanoyl-CoA), EC 1.1.1.35
   (S)-3-Hydroxyhexanoyl-CoA + Nicotinamide adenine dinucleotide → 3-Oxohexanoyl-CoA + H+ + Nicotinamide adenine dinucleotide - reduced  (cytosol)
   Genes: WP_081670235.1

24. Acetyl-CoA C-acyltransferase (hexanoyl-CoA) (r), EC 2.3.1.9
   Acetyl-CoA + Hexanoyl-CoA (n-C6:0CoA) ⇌ 3-Oxooctanoyl-CoA + Coenzyme A  (cytosol)

25. 3-hydroxyacyl-CoA dehydrogenase (3-oxooctanoyl-CoA), EC 1.1.1.35
   3-Oxooctanoyl-CoA + H+ + Nicotinamide adenine dinucleotide - reduced ⇌ (S)-3-Hydroxyoctanoyl-CoA + Nicotinamide adenine dinucleotide  (cytosol)
   Genes: WP_027637600.1 or KQH81_RS05260 [WP_027638886_1]

26. 3-hydroxyacyl-CoA dehydrogenase (3-oxooctanoyl-CoA), EC 1.1.1.35
   (S)-3-Hydroxyoctanoyl-CoA + Nicotinamide adenine dinucleotide → 3-Oxooctanoyl-CoA + H+ + Nicotinamide adenine dinucleotide - reduced  (cytosol)
   Genes: WP_081670235.1

27. Acetyl-CoA C-acyltransferase (octanoyl-CoA) (r), EC 2.3.1.9
   Acetyl-CoA + Octanoyl-CoA (n-C8:0CoA) ⇌ 3-Oxodecanoyl-CoA + Coenzyme A  (cytosol)

28. 3-hydroxyacyl-CoA dehydrogenase (3-oxodecanoyl-CoA), EC 1.1.1.35
   3-Oxodecanoyl-CoA + H+ + Nicotinamide adenine dinucleotide - reduced ⇌ (S)-3-Hydroxydecanoyl-CoA + Nicotinamide adenine dinucleotide  (cytosol)
   Genes: WP_027637600.1 or KQH81_RS05260 [WP_027638886_1]

29. 3-hydroxyacyl-CoA dehydratase (3-hydroxydecanoyl-CoA), EC 4.2.1.74
   (S)-3-Hydroxydecanoyl-CoA ⇌ Trans-Dec-2-enoyl-CoA + H2O  (cytosol)
   Genes: KQH81_RS14170 [WP_027637604_1] or WP_027638566.1

30. Acyl-CoA dehydrogenase (decanoyl-CoA), EC 1.3.99.3
   Decanoyl-CoA (n-C10:0CoA) + Flavin adenine dinucleotide oxidized ⇌ Trans-Dec-2-enoyl-CoA + Flavin adenine dinucleotide reduced  (cytosol)
   Genes: WP_027637642.1

31. 3-hydroxyacyl-CoA dehydrogenase (3-oxodecanoyl-CoA), EC 1.1.1.35
   (S)-3-Hydroxydecanoyl-CoA + Nicotinamide adenine dinucleotide → 3-Oxodecanoyl-CoA + H+ + Nicotinamide adenine dinucleotide - reduced  (cytosol)
   Genes: WP_081670235.1

32. Acetyl-CoA C-acyltransferase (decanoyl-CoA) (r), EC 2.3.1.9
   3-Oxododecanoyl-CoA + Coenzyme A → Acetyl-CoA + Decanoyl-CoA (n-C10:0CoA)  (cytosol)

33. Acetyl-CoA acyltransferase (hexadecanoyl-CoA), (r)
   3-Oxooctadecanoyl-CoA + Coenzyme A ⇌ Acetyl-CoA + Palmitoyl-CoA (n-C16:0CoA)  (cytosol)

34. Acetyl-CoA carboxylase, EC 6.4.1.2
   Acetyl-CoA + ATP + Bicarbonate → ADP + H+ + Malonyl-CoA + Phosphate  (cytosol)
   Genes: KQH81_RS07375 [WP_027638215_1] and accD [WP_027638216_1] and KQH81_RS07365 [WP_027638217_1] and accB [WP_027638219_1]

35. Malonyl-CoA-ACP transacylase, EC 2.3.1.86
   Acyl carrier protein + Malonyl-CoA ⇌ Coenzyme A + Malonyl-[acyl-carrier protein]  (cytosol)
   Genes: acpP [WP_027638139_1] and fabD [WP_051196199_1]

36. Beta-ketoacyl-ACP synthase, EC 2.3.1.86
   Acetyl-ACP + H+ + Malonyl-[acyl-carrier protein] → Acyl carrier protein + Acetoacetyl-ACP + CO2  (cytosol)
   Genes: WP_027638220.1

37. Acetyl-CoA ACP transacylase, EC 2.3.1.86
   Acyl carrier protein + Acetyl-CoA ⇌ Acetyl-ACP + Coenzyme A  (cytosol)
   Genes: acpP [WP_027638139_1] and KQH81_RS07325 [WP_027638225_1]

38. Beta-ketoacyl-ACP synthase (2), EC 2.3.1.180
   Acetyl-CoA + H+ + Malonyl-[acyl-carrier protein] → Acetoacetyl-ACP + CO2 + Coenzyme A  (cytosol)
   Genes: KQH81_RS07325 [WP_027638225_1]

39. 3-hydroxyacyl-CoA dehydrogenase (3-oxododecanoyl-CoA), EC 1.1.1.35
   3-Oxododecanoyl-CoA + H+ + Nicotinamide adenine dinucleotide - reduced ⇌ (S)-3-Hydroxydodecanoyl-CoA + Nicotinamide adenine dinucleotide  (cytosol)
   Genes: WP_027637600.1 or KQH81_RS05260 [WP_027638886_1]

40. 3-hydroxyacyl-CoA dehydrogenase (3-oxododecanoyl-CoA), EC 1.1.1.35
   (S)-3-Hydroxydodecanoyl-CoA + Nicotinamide adenine dinucleotide → 3-Oxododecanoyl-CoA + H+ + Nicotinamide adenine dinucleotide - reduced  (cytosol)
   Genes: WP_081670235.1

41. 3-hydroxyacyl-CoA dehydrogenase (3-oxotetradecanoyl-CoA), EC 1.1.1.35
   3-Oxotetradecanoyl-CoA + H+ + Nicotinamide adenine dinucleotide - reduced ⇌ (S)-3-Hydroxytetradecanoyl-CoA + Nicotinamide adenine dinucleotide  (cytosol)
   Genes: WP_027637600.1 or KQH81_RS05260 [WP_027638886_1]

42. 3-hydroxyacyl-CoA dehydrogenase (3-oxotetradecanoyl-CoA), EC 1.1.1.35
   (S)-3-Hydroxytetradecanoyl-CoA + Nicotinamide adenine dinucleotide → 3-Oxotetradecanoyl-CoA + H+ + Nicotinamide adenine dinucleotide - reduced  (cytosol)
   Genes: WP_081670235.1

43. 3-hydroxyacyl-CoA dehydrogenase (3-oxohexadecanoyl-CoA), EC 1.1.1.35
   3-Oxohexadecanoyl-CoA + H+ + Nicotinamide adenine dinucleotide - reduced ⇌ (S)-3-Hydroxyhexadecanoyl-CoA + Nicotinamide adenine dinucleotide  (cytosol)
   Genes: WP_027637600.1 or KQH81_RS05260 [WP_027638886_1]

44. 3-hydroxyacyl-CoA dehydrogenase (3-oxohexadecanoyl-CoA), EC 1.1.1.35
   (S)-3-Hydroxyhexadecanoyl-CoA + Nicotinamide adenine dinucleotide → 3-Oxohexadecanoyl-CoA + H+ + Nicotinamide adenine dinucleotide - reduced  (cytosol)
   Genes: WP_081670235.1

45. 3-hydroxyacyl-CoA dehydrogenase (3-oxooctadecanoyl-CoA), peroxisomal, EC 1.1.1.35
   3-Oxooctadecanoyl-CoA + H+ + Nicotinamide adenine dinucleotide - reduced ⇌ (S)-3-Hydroxyoctadecanoyl-CoA + Nicotinamide adenine dinucleotide  (cytosol)
   Genes: WP_027637600.1 or KQH81_RS05260 [WP_027638886_1]

46. 3-hydroxyacyl-CoA dehydrogenase (3-oxooctadecanoyl-CoA), EC 1.1.1.35
   (S)-3-Hydroxyoctadecanoyl-CoA + Nicotinamide adenine dinucleotide → 3-Oxooctadecanoyl-CoA + H+ + Nicotinamide adenine dinucleotide - reduced  (cytosol)
   Genes: WP_081670235.1

Subsystem: Membrane Lipid Metabolism